# 2-Acyl-sn-glycero-3-phosphoglycerol (N-C16:0) metabolism (SMP0709249)

Organism: Geobacter sp. M21
Category: Metabolite Pathway / Metabolic
Propagated by homology from SMP0653536

## Description
The metabolism of 1-Acyl-sn-glycero-3-phosphoethanolamine compounds represents a tightly coordinated sequence of biosynthetic and degradative processes that connect lipid metabolism with central carbon pathways such as glycolysis. The pathway typically begins with the formation of glycerol 3-phosphate, generated through the NADPH-dependent reduction of dihydroxyacetone phosphate (DHAP) by glycerol-3-phosphate dehydrogenase, linking the lipid pathway to glycolytic intermediates. This glycerol 3-phosphate then serves as a foundational scaffold for phospholipid biosynthesis. In the first acylation step, glycerol-3-phosphate acyltransferase transfers an acyl group from a corresponding acyl-CoA (such as lauroyl-, myristoyl-, or palmitoyl-CoA) to the sn-1 position, producing a lysophosphatidic acid (LysoPA) species. A second acyl chain, typically unsaturated, is added at the sn-2 position by 1-acylglycerol-3-phosphate O-acyltransferase, forming a fully acylated phosphatidic acid (PA). This PA is then activated by CDP-diglyceride synthetase using cytidine triphosphate (CTP) to yield CDP-diacylglycerol (CDP-DG), a key intermediate in the biosynthesis of phospholipids. Through the action of phosphatidylserine synthase, L-serine is incorporated to form phosphatidylserine (PS), which is subsequently decarboxylated by phosphatidylserine decarboxylase to produce phosphatidylethanolamine (PE). This PE can then undergo N-acylation of its ethanolamine headgroup, catalyzed by phospholipase A1, which transfers an additional acyl group (often saturated) from an acyl-CoA to form 1-Acyl-sn-glycero-3-phosphoethanolamine (N-acyl-PE). At this point, the N-acyl-PE molecule may function as a membrane-associated signaling or structural lipid. However, it can also be routed back into central metabolism. Glycerophosphoryl diester phosphodiesterase hydrolyzes the compound to yield 1-acyl-sn-glycerol 3-phosphate, ethanolamine, and a proton. The liberated ethanolamine is further catabolized by ethanolamine ammonia-lyase, which converts it into acetaldehyde and ammonia. Acetaldehyde is then oxidized by acetaldehyde dehydrogenase in the presence of NAD⁺ and Coenzyme A to form acetyl-CoA, a core metabolic intermediate that feeds directly into the TCA cycle or glycolysis via the acetyl-CoA.